One subsystem of RA10 (SystemsBioinformatics/pub-data), a genome-scale metabolic model of Pseudomonas putida KT2440: 8 reactions and 11 genes.

1. phosphoglycerate kinase;3-phosphoglycerate kinase, EC 2.7.2.3
   ATP + 3-phospho-D-glycerate ⇌ ADP + 3-phospho-D-glyceroyl-phosphate  (system)
   Genes: PP_4963

2. glyceraldehyde-3-phosphate dehydrogenase;glyceraldehyde 3-phosphate dehydrogenase;NAD+-dependent glyceraldehyde-3-phosphate dehydrogenase;NAD-dependent glyceraldehyde-3-phosphate dehydrogenase, EC 1.2.1.12
   D-glyceraldehyde 3-phosphate + NAD+ + phosphate ⇌ 3-phospho-D-glyceroyl-phosphate + NADH + H+  (system)
   Genes: PP_1009 or PP_2149

3. triosephosphate isomerase;triose-phosphate isomerase;D-glyceraldehyde-3-phosphate aldose-ketose-isomerase;triose phosphate isomerase, EC 5.3.1.1
   D-glyceraldehyde 3-phosphate ⇌ glycerone phosphate  (system)
   Genes: PP_4715

4. pyruvate carboxylase, EC 6.4.1.1
   ATP + hydrogencarbonate + pyruvate → ADP + oxaloacetate + H+ + phosphate  (system)
   Genes: PP_5346 or PP_5347

5. malate dehydrogenase;malate dehydrogenase (NAD);malate dehydrogenase (NAD-linked), EC 1.1.1.37
   (S)-malate + NAD+ ⇌ NADH + oxaloacetate + H+  (system)
   Genes: PP_0654

6. phosphoglucose isomerase;glucose-6-phosphate isomerase;Glucose-6-phosphate isomerase;glucose 6-phosphate isomerase;phosphohexose isomerase, EC 5.3.1.9
   D-glucose-6-phosphate ⇌ beta-D-fructofuranose 6-phosphate  (system)
   Genes: PP_1808 or PP_4701

7. enolase;phosphoglycerate enolase;phosphopyruvate hydratase, EC 4.2.1.11
   2-phospho-D-glycerate ⇌ phosphoenolpyruvate + H2O  (system)
   Genes: PP_1612

8. fructose 1,6-bisphosphatase;fructose-1,6-bisphosphatase;fructose-1,6-biphosphate phosphatase, EC 3.1.3.11
   fructose 1,6-bisphosphate + H2O → beta-D-fructofuranose 6-phosphate + phosphate  (system)
   Genes: PP_5040

Subsystem: gluconeogenesis III